# Phenylalanine, tyrosine and tryptophan biosynthesis - Rhizobium rhizogenes K599
KEGG pathway aro00400
Organism: Rhizobium rhizogenes K599 (Prokaryotes > Bacteria > Alphaproteobacteria > Rhizobium)
Derived from the reference map by orthology, which does not show that the pathway is active here.
Class: Metabolism > Amino acid metabolism

## Shikimate pathway, phosphoenolpyruvate + erythrose-4P => chorismate (module M00022, complete in this genome)
1) Phosphoenolpyruvate + D-Erythrose 4-phosphate => 2-Dehydro-3-deoxy-D-arabino-heptonate 7-phosphate. Phosphoenolpyruvate + D-Erythrose 4-phosphate + H2O <=> 2-Dehydro-3-deoxy-D-arabino-heptonate 7-phosphate + Orthophosphate (R01826, EC 2.5.1.54). Catalysed by 3-deoxy-7-phosphoheptulonate synthase: B0909_04955.
2) 2-Dehydro-3-deoxy-D-arabino-heptonate 7-phosphate => 3-Dehydroquinate. 2-Dehydro-3-deoxy-D-arabino-heptonate 7-phosphate <=> 3-Dehydroquinate + Orthophosphate (R03083, EC 4.2.3.4). Catalysed by 3-dehydroquinate synthase: B0909_20515.
3) 3-Dehydroquinate <=> 3-Dehydroshikimate. 3-Dehydroquinate <=> 3-Dehydroshikimate + H2O (R03084, EC 4.2.1.10). Catalysed by 3-dehydroquinate dehydratase II: aroQ (B0909_14875), aroQ (B0909_06740).
4) 3-Dehydroshikimate <=> Shikimate. Shikimate + NADP+ <=> 3-Dehydroshikimate + NADPH + H+ (R02413, EC 1.1.1.25). Catalysed by shikimate dehydrogenase: B0909_26235.
5) Shikimate => Shikimate 3-phosphate. ATP + Shikimate <=> ADP + Shikimate 3-phosphate (R02412, EC 2.7.1.71). Catalysed by shikimate kinase: B0909_20510.
6) Shikimate 3-phosphate <=> 5-O-(1-Carboxyvinyl)-3-phosphoshikimate. Phosphoenolpyruvate + Shikimate 3-phosphate <=> Orthophosphate + 5-O-(1-Carboxyvinyl)-3-phosphoshikimate (R03460, EC 2.5.1.19). Catalysed by 3-phosphoshikimate 1-carboxyvinyltransferase: B0909_10310.
7) 5-O-(1-Carboxyvinyl)-3-phosphoshikimate => Chorismate. 5-O-(1-Carboxyvinyl)-3-phosphoshikimate <=> Chorismate + Orthophosphate (R01714, EC 4.2.3.5). Catalysed by chorismate synthase: B0909_09710.

## Tryptophan biosynthesis, chorismate => tryptophan (module M00023, complete in this genome)
1) Chorismate => Anthranilate. Chorismate + Ammonia <=> Anthranilate + Pyruvate + H2O (R00985, EC 4.1.3.27). Catalysed by anthranilate synthase: B0909_01620. Alternatively: Chorismate + L-Glutamine <=> Anthranilate + Pyruvate + L-Glutamate (R00986, EC 4.1.3.27). Catalysed by anthranilate synthase: B0909_01620.
2) Anthranilate <=> N-(5-Phospho-D-ribosyl)anthranilate. N-(5-Phospho-D-ribosyl)anthranilate + Diphosphate <=> Anthranilate + 5-Phospho-alpha-D-ribose 1-diphosphate (R01073, EC 2.4.2.18). Catalysed by anthranilate phosphoribosyltransferase: trpD (B0909_04595).
3) N-(5-Phospho-D-ribosyl)anthranilate <=> 1-(2-Carboxyphenylamino)-1-deoxy-D-ribulose 5-phosphate (R03509, EC 5.3.1.24). Catalysed by phosphoribosylanthranilate isomerase: B0909_26305.
4) 1-(2-Carboxyphenylamino)-1-deoxy-D-ribulose 5-phosphate <=> Indoleglycerol phosphate. 1-(2-Carboxyphenylamino)-1-deoxy-D-ribulose 5-phosphate <=> Indoleglycerol phosphate + CO2 + H2O (R03508, EC 4.1.1.48). Catalysed by indole-3-glycerol phosphate synthase: trpC (B0909_04590).
5) Indoleglycerol phosphate <=> L-Tryptophan. L-Serine + Indoleglycerol phosphate <=> L-Tryptophan + D-Glyceraldehyde 3-phosphate + H2O (R02722, EC 4.2.1.20). Catalysed by tryptophan synthase alpha chain: B0909_26315; tryptophan synthase beta chain: trpB (B0909_26310).

## Phenylalanine biosynthesis, chorismate => phenylpyruvate => phenylalanine (module M00024, partly present)
1) Chorismate <=> Prephenate (R01715, EC 5.4.99.5). Catalysed by chorismate mutase: B0909_25530.
2) Prephenate => Phenylpyruvate. Prephenate <=> Phenylpyruvate + H2O + CO2 (R01373, EC 4.2.1.51). Catalysed by prephenate dehydratase: B0909_12995.
3) Phenylpyruvate <=> L-Phenylalanine. L-Phenylalanine + 2-Oxoglutarate <=> Phenylpyruvate + L-Glutamate (R00694, EC 2.6.1.1, 2.6.1.9). Catalysed by aspartate aminotransferase: B0909_19025, B0909_02115; histidinol-phosphate aminotransferase: B0909_08320, B0909_20580.

## Further reactions
* Prephenate <=> 3-(4-Hydroxyphenyl)pyruvate. Prephenate + NAD+ <=> 3-(4-Hydroxyphenyl)pyruvate + CO2 + NADH + H+ (R01728, EC 1.3.1.12). Catalysed by cyclohexadieny/prephenate dehydrogenase: B0909_20585.
* 3-(4-Hydroxyphenyl)pyruvate <=> L-Tyrosine. L-Tyrosine + 2-Oxoglutarate <=> 3-(4-Hydroxyphenyl)pyruvate + L-Glutamate (R00734, EC 2.6.1.1, 2.6.1.9). Catalysed by aspartate aminotransferase: B0909_19025, B0909_02115; histidinol-phosphate aminotransferase: B0909_08320, B0909_20580.
* L-Arogenate => L-Tyrosine. L-Arogenate + NAD+ <=> L-Tyrosine + CO2 + NADH + H+ (R00732, EC 1.3.1.43). Catalysed by cyclohexadieny/prephenate dehydrogenase: B0909_20585.
* L-Arogenate => L-Phenylalanine. L-Arogenate <=> L-Phenylalanine + H2O + CO2 (R00691, EC 4.2.1.51). Catalysed by prephenate dehydratase: B0909_12995.
* 3-Dehydroshikimate => 3,4-Dihydroxybenzoate. 3-Dehydroshikimate <=> 3,4-Dihydroxybenzoate + H2O (R01627, EC 4.2.1.118). Catalysed by 3-dehydroshikimate dehydratase: B0909_14885.
* Shikimate <=> 3-Dehydroshikimate. Shikimate + NAD+ <=> 3-Dehydroshikimate + NADH + H+ (R06847, EC 1.1.1.24). Catalysed by quinate/shikimate dehydrogenase (NAD+): B0909_14870.
* Indoleglycerol phosphate <=> Indole. Indoleglycerol phosphate <=> Indole + D-Glyceraldehyde 3-phosphate (R02340, EC 4.2.1.20). Catalysed by tryptophan synthase alpha chain: B0909_26315; tryptophan synthase beta chain: trpB.
* Indole => L-Tryptophan. L-Serine + Indole <=> L-Tryptophan + H2O (R00674, EC 4.2.1.20). Catalysed by tryptophan synthase alpha chain: B0909_26315; tryptophan synthase beta chain: trpB.
* Quinate <=> 3-Dehydroquinate. Quinate + NAD+ <=> 3-Dehydroquinate + NADH + H+ (R01872, EC 1.1.1.24). Catalysed by quinate/shikimate dehydrogenase (NAD+): B0909_14870.

## Modules complete in this genome
* Shikimate pathway, phosphoenolpyruvate + erythrose-4P => chorismate (M00022)
* Tryptophan biosynthesis, chorismate => tryptophan (M00023)
